One subsystem of AGORA2 Streptococcus pyogenes MGAS315, a genome-scale metabolic model of Streptococcus pyogenes MGAS315, version 2.01: 10 reactions and 6 genes.

1. DCMP Deaminase, EC 3.5.4.12
   dCMP + H2O + H+ <=> dUMP + Ammonium  (cytosol)
   Genes: SPYM3_RS08185
   Rhea 22927; KEGG R01663; MetaNetX MNXR97185

2. 5-Nucleotidase (dUMP), EC 3.1.3.5, 3.1.3.89
   dUMP + H2O => Deoxyuridine + phosphate  (cytosol)
   Genes: SPYM3_RS03285
   Rhea 29358; KEGG R02102; MetaNetX MNXR102028

3. DUTP Diphosphatase, EC 3.6.1.-, 3.6.1.23, 3.6.1.9
   dUTP + H2O => dUMP + H+ + Diphosphate  (cytosol)
   Genes: SPYM3_RS01085
   Rhea 10251; KEGG R02100; MetaNetX MNXR97822

4. 5-Nucleotidase (UMP), EC 3.1.3.5
   H2O + UMP => phosphate + Uridine  (cytosol)
   Genes: SPYM3_RS03285
   Rhea 29362; KEGG R00963; MetaNetX MNXR102032

5. Pyrimidine-Nucleoside Phosphorylase (Uracil), EC 2.4.2.2, 2.4.2.3
   phosphate + Uridine <=> alpha-D-Ribose 1-phosphate + uracil  (cytosol)
   Genes: SPYM3_RS05430 or SPYM3_RS08375
   Rhea 24391; KEGG R01876; MetaNetX MNXR103377

6. 5-Nucleotidase (dCMP), EC 3.1.3.5, 3.1.3.89
   dCMP + H2O => Deoxycytidine + phosphate  (cytosol)
   Genes: SPYM3_RS03285
   Rhea 29366; KEGG R01664; MetaNetX MNXR102033

7. Deoxycytidine Deaminase, EC 3.5.4.5
   Deoxycytidine + H2O + H+ => Deoxyuridine + Ammonium  (cytosol)
   Genes: SPYM3_RS04700
   Rhea 13436; KEGG R02485; MetaNetX MNXR97207

8. 5-Nucleotidase (CMP), EC 3.1.3.5, 3.1.3.91
   CMP + H2O => Cytidine + phosphate  (cytosol)
   Genes: SPYM3_RS03285
   Rhea 29370; KEGG R00511; MetaNetX MNXR102034

9. Cytidine Deaminase, EC 3.5.4.5
   Cytidine + H2O + H+ => Ammonium + Uridine  (cytosol)
   Genes: SPYM3_RS04700
   Rhea 16072; KEGG R01878; MetaNetX MNXR97039

10. 5-Nucleotidase (dTMP), EC 3.1.3.35, 3.1.3.5, 3.1.3.89
   dTMP + H2O => phosphate + Thymidine  (cytosol)
   Genes: SPYM3_RS03285
   Rhea 11083; KEGG R01569; MetaNetX MNXR102035

Subsystem: Pyrimidine catabolism